One subsystem of Serinicoccus-marinus (paromita98/RECONSTRUCTION-OF-GENOME-SCALE-METABOLIC-MODEL), a genome-scale metabolic model of Serinicoccus marinus: 4 reactions.

reaction | equation | compartment | EC | gene rule | PMID
1D-myo-inositol-3-phosphate lyase (isomerizing) | D-glucose-6-phosphate <=> Inositol 3-phosphate | cytosol | 5.5.1.4 | - | -
1D-myo-inositol-3-phosphate lyase (isomerizing) | 6-O-phosphonato-alpha-D-glucopyranose <=> Inositol 3-phosphate | cytosol | 5.5.1.4 | - | -
1D-myo-inositol-3-phosphate lyase (isomerizing) | beta-D-Glucose 6-phosphate <=> Inositol 3-phosphate | cytosol | 5.5.1.4 | - | -
myo-Inositol Synthesis | H2O + D-glucose-6-phosphate => Phosphate + L-Inositol | cytosol | 5.5.1.4 | - | -

Subsystem: 1D-myo-inositol hexakisphosphate biosynthesis III (Spirodela polyrrhiza)